reductive glycine pathway of autotrophic CO2 fixation in an organism or community that the file does not name
Subsystem of B_wexlerae (DriesClose/Validation-PaRMMoSaHN), a genome-scale metabolic model of an organism or community that the file does not name. It holds 10 reactions and 4 genes.

- ATP + CoA + Acetate → PPi + H+ + AMP + Acetyl-CoA in the cytosol. Acetate:CoA ligase (AMP-forming) (EC 6.2.1.1), no gene assigned. KEGG R00235; MetaNetX MNXR95413.
- H+ + CO2 + Acetyl-CoA + 2 Reducedferredoxin ⇌ Pyruvate + CoA + 2 Oxidizedferredoxin in the cytosol. pyruvate ferredoxin oxidoreductase (EC 1.2.7.1, 1.2.7.2), no gene assigned.
- 2 H+ + Pyruvate + FMN + CoA → CO2 + Acetyl-CoA + FMNH2 in the cytosol. PDH2 (EC 1.2.7.1, 1.2.7.2), no gene assigned.
- CoA + 2-Oxobutyrate + 2 Oxidizedferredoxin → H+ + CO2 + Propionyl-CoA + 2 Reducedferredoxin in the cytosol. 2-oxobutanoate:ferredoxin 2-oxidoreductase (CoA-propionylating) (EC 1.2.7.1, 1.2.7.2), encoded by KMAKEL_18900.
- ATP + Acetate ⇌ ADP + Acetylphosphate in the cytosol. ATP:acetate phosphotransferase (EC 2.7.2.1), encoded by KMAKEL_00475. KEGG R00315; MetaNetX MNXR95269.
- ATP + Acetate → PPi + Acetyl adenylate in the cytosol. ATP:acetate adenylyltransferase (EC 6.2.1.1), no gene assigned. KEGG R00316; MetaNetX MNXR105307.
- CoA + Acetyl adenylate → H+ + AMP + Acetyl-CoA in the cytosol. acetyl adenylate:CoA acetyltransferase (EC 6.2.1.1), no gene assigned. KEGG R00236; MetaNetX MNXR105304.
- ATP + Formate + Tetrahydrofolate → Phosphate + ADP + 10-Formyltetrahydrofolate in the cytosol. Formate:tetrahydrofolate ligase (ADP-forming) (EC 6.3.4.3), encoded by KMAKEL_05960. KEGG R00943; MetaNetX MNXR99672.
- H2O + 5-10-Methenyltetrahydrofolate ⇌ H+ + 10-Formyltetrahydrofolate in the cytosol. 5,10-Methenyltetrahydrofolate 5-hydrolase(decyclizing) (EC 3.5.4.9), encoded by KMAKEL_16360. KEGG R01655; MetaNetX MNXR101748.
- NADP + 5-10-Methylenetetrahydrofolate ⇌ NADPH + 5-10-Methenyltetrahydrofolate in the cytosol. 5,10-methylenetetrahydrofolate:NADP+ oxidoreductase (EC 1.5.1.5), encoded by KMAKEL_16360. KEGG R01220; MetaNetX MNXR101749.